A KEGG organism pathway
Organism: Rickettsia endosymbiont of Culicoides impunctatus (Prokaryotes > Bacteria > Alphaproteobacteria > Rickettsia)
Genes are placed on KEGG's reference pathway by orthology. The organism may not use every step.
Only part of this genome's gene assignments is listed here.

Reaction sequence 1 (genes listed for only part of it)
1) GTP => Formamidopyrimidine nucleoside triphosphate. GTP + H2O <=> Formamidopyrimidine nucleoside triphosphate (R00428, EC 3.5.4.16). Catalysed by GTP cyclohydrolase IA: folE (LF885_02195).
2) Formamidopyrimidine nucleoside triphosphate => 2,5-Diaminopyrimidine nucleoside triphosphate. Formamidopyrimidine nucleoside triphosphate + H2O <=> 2,5-Diaminopyrimidine nucleoside triphosphate + Formate (R05046, EC 3.5.4.16). Catalysed by GTP cyclohydrolase IA: folE.
3) 2,5-Diaminopyrimidine nucleoside triphosphate <=> 2,5-Diamino-6-(5'-triphosphoryl-3',4'-trihydroxy-2'-oxopentyl)-amino-4-oxopyrimidine (R05048, EC 3.5.4.16). Catalysed by GTP cyclohydrolase IA: folE.
4) 2,5-Diamino-6-(5'-triphosphoryl-3',4'-trihydroxy-2'-oxopentyl)-amino-4-oxopyrimidine => 7,8-Dihydroneopterin 3'-triphosphate. 7,8-Dihydroneopterin 3'-triphosphate + H2O <=> 2,5-Diamino-6-(5'-triphosphoryl-3',4'-trihydroxy-2'-oxopentyl)-amino-4-oxopyrimidine (R04639, EC 3.5.4.16). Catalysed by GTP cyclohydrolase IA: folE.
5) 7,8-Dihydroneopterin 3'-triphosphate => 6-Carboxy-5,6,7,8-tetrahydropterin. Reaction R09959.
6) 6-Carboxy-5,6,7,8-tetrahydropterin => 7-Carboxy-7-carbaguanine. Reaction R10002.
7) 7-Carboxy-7-carbaguanine => 7-Cyano-7-carbaguanine. 2 ATP + Ammonia + 7-Carboxy-7-carbaguanine <=> 2 AMP + 2 Diphosphate + 7-Cyano-7-carbaguanine (R09978, EC 6.3.4.20). Catalysed by 7-cyano-7-deazaguanine synthase: queC (LF885_05690).
8) 7-Cyano-7-carbaguanine => 7-Aminomethyl-7-carbaguanine. 7-Aminomethyl-7-carbaguanine + 2 NADP+ <=> 7-Cyano-7-carbaguanine + 2 NADPH + 2 H+ (R07605, EC 1.7.1.13). Catalysed by 7-cyano-7-deazaguanine reductase: queF (LF885_07015).

Name of this pathway: Folate biosynthesis - Rickettsia endosymbiont of Culicoides impunctatus
KEGG pathway rem00790
Class: Metabolism > Metabolism of cofactors and vitamins

Modules complete in this genome
- PreQ1 biosynthesis, GTP => 7-Aminomethyl-7-deazaguanine (M00988)
